ubiquinol-10 biosynthesis (prokaryotic) in an organism or community that the file does not name
Subsystem of ecoli_k12-draft (kshitijtandon/fisabio-gapseq-workshop), a genome-scale metabolic model of an organism or community that the file does not name. It holds 12 reactions and 3 genes.

- S-Adenosyl-L-methionine + 2-Hexaprenyl-6-methoxy-1,4-benzoquinone -> H+ + S-Adenosyl-homocysteine + 2-Hexaprenyl-3-methyl-6-methoxy-1,4-benzoquinone in the cytosol. rxn03391 (EC 2.1.1.201), encoded by YP_026269.1. KEGG R04983; MetaNetX MNXR109269.
- S-Adenosyl-L-methionine + 2-Octaprenyl-6-hydroxyphenol <-> H+ + S-Adenosyl-homocysteine + 2-Octaprenyl-6-methoxyphenol in the cytosol. S-adenosyl-L-methionine:3-(all-trans-octaprenyl)benzene-1,2-diol 2-O-methyltransferase (EC 2.1.1.222), encoded by NP_416735.1. KEGG R04988; MetaNetX MNXR102170.
- S-Adenosyl-L-methionine + 3-Demethylubiquinone-9 <-> S-Adenosyl-homocysteine + Ubiquinone-9 in the cytosol. S-adenosyl-L-methionine:2-nonaprenyl-3-methyl-5-hydroxy-6-methoxy-1,4-benzoquinone 3-O-methyltransferase (EC 2.1.1.64), encoded by NP_416735.1. KEGG R07235; MetaNetX MNXR110921.
- S-Adenosyl-L-methionine + 2-Octaprenyl-3-methyl-5-hydroxy-6-methoxy-1,4-benzoquinol <-> H+ + S-Adenosyl-homocysteine + Ubiquinol-8 in the cytosol. 5-demethylubiquinone-8 methyltransferase (EC 2.1.1.64), encoded by NP_416735.1. MetaNetX MNXR97527.
- S-Adenosyl-L-methionine + 2-Octaprenyl-3-methyl-5-hydroxy-6-methoxy-1,4-benzoquinone <-> H+ + S-Adenosyl-homocysteine + Ubiquinone-8 in the cytosol. 3-demethylubiquinone-9 3-o-methyltransferase (EC 2.1.1.64), encoded by NP_416735.1. KEGG R05614; MetaNetX MNXR109714.
- S-Adenosyl-L-methionine + 3-Polyprenylcatechol <-> H+ + S-Adenosyl-homocysteine + 2-Polyprenyl-6-methoxyphenol in the cytosol. S-adenosyl-L-methionine:3-polyprenylcatechol 1-O-methyltransferase (EC 2.1.1.222), encoded by NP_416735.1.
- S-Adenosyl-L-methionine + 2-Polyprenyl-3-methyl-5-hydroxy-6-methoxy-1,4-benzoquinone <-> H+ + S-Adenosyl-homocysteine + Q in the cytosol. R08781 (EC 2.1.1.64), encoded by NP_416735.1.
- S-Adenosyl-L-methionine + 2-Octaprenyl-6-methoxy-1,4-benzoquinone -> H+ + S-Adenosyl-homocysteine + 2-Octaprenyl-3-methyl-6-methoxy-1,4-benzoquinone in the cytosol. rxn03397_c0 (EC 2.1.1.201), encoded by YP_026269.1. KEGG R04990; MetaNetX MNXR105158.
- 4-Hydroxybenzoate + all-trans-Hexaprenyl diphosphate -> PPi + H+ + 3-Hexaprenyl-4-hydroxybenzoate in the cytosol. rxn03894 (EC 2.5.1.39), encoded by NP_418464.1. KEGG R05616; MetaNetX MNXR100569.
- 4-Hydroxybenzoate + Solanesyl diphosphate -> PPi + H+ + Nonaprenyl-4-hydroxybenzoate in the cytosol. solanesyl-diphosphate:4-hydroxybenzoate nonaprenyltransferase (EC 2.5.1.39), encoded by NP_418464.1. KEGG R07273; MetaNetX MNXR110956.
- S-Adenosyl-L-methionine + 2-Octaprenyl-6-methoxy-1,4-benzoquinol -> H+ + S-Adenosyl-homocysteine + 2-Octaprenyl3-methyl-6-methoxy- 1,4-benzoquinol in the cytosol. 2-Octaprenyl-6-methoxy-benzoquinol methylase (EC 2.1.1.201), encoded by YP_026269.1.
- S-Adenosyl-L-methionine + 2-Polyprenyl-6-methoxy-1,4-benzoquinone -> H+ + S-Adenosyl-homocysteine + 2-Polyprenyl-3-methyl-6-methoxy-1,4-benzoquinone in the cytosol. R08774 (EC 2.1.1.201), encoded by YP_026269.1.

Genes: YP_026269.1, NP_416735.1, NP_418464.1